glutathione-mediated detoxification I in an organism or community that the file does not name
Subsystem of filtered-Reactions.tbl (DriesClose/Validation-PaRMMoSaHN), a genome-scale metabolic model of an organism or community that the file does not name. It holds 7 reactions and 3 genes.

1. L-Cysteine hydrogen-sulfide-lyase (deaminating; pyruvate-forming) (rxn00566_c0), EC 4.4.1.1, 4.2.1.15
   H2O + L-Cysteine → H+ + Pyruvate + NH3 + H2S  (cytosol)
   Genes: KDHFCO_00490 or KDHFCO_09215 or KDHFCO_11355
   KEGG R00782; MetaNetX MNXR96994

2. L-Cystine L-Cysteine-lyase (deaminating) (rxn01735_c0), EC 4.4.1.1, 4.2.1.15
   H2O + L-Cystine ⇌ Pyruvate + NH3 + Thiocysteine  (cytosol)
   Genes: KDHFCO_00490 or KDHFCO_09215 or KDHFCO_11355
   KEGG R02408; MetaNetX MNXR96943

3. Cystathionine L-homocysteine-lyase (deaminating) (rxn00950_c0), EC 4.4.1.13, 4.4.1.6, 4.4.1.8
   H2O + Cystathionine → Pyruvate + NH3 + Homocysteine  (cytosol)
   Genes: KDHFCO_00490 or KDHFCO_09215

4. Selenocystathionine L-homocysteine-lyase (deaminating) (rxn03379_c0), EC 4.4.1.13, 4.4.1.6, 4.4.1.8
   H2O + Selenocystathionine → Pyruvate + NH3 + Selenohomocysteine  (cytosol)
   Genes: KDHFCO_00490 or KDHFCO_09215
   KEGG R04941; MetaNetX MNXR104316

5. S-Alkyl-L-cysteine alkylthiol-lyase (deaminating) (rxn06282_c0), EC 4.4.1.13, 4.4.1.6, 4.4.1.8
   H2O + H+ + S-Alkyl-L-cysteine → Pyruvate + NH3 + Alkyl thiol  (cytosol)
   Genes: KDHFCO_00490 or KDHFCO_09215
   KEGG R02953; MetaNetX MNXR107849

6. RS-CH2-CH(NH3+)COO- thiol-lyase (deaminating) (rxn06404_c0), EC 4.4.1.13, 4.4.1.6, 4.4.1.8
   H2O + H+ + S-Aryl-L-cysteine → Pyruvate + NH3 + RSH  (cytosol)
   Genes: KDHFCO_00490 or KDHFCO_09215
   KEGG R03528; MetaNetX MNXR108231

7. L-cystathionine L-homocysteine-lyase (deaminating; pyruvate-forming) (rxn15166_c0), EC 4.4.1.13, 4.4.1.6, 4.4.1.8
   H2O + (2R)-2-azaniumyl-4-{[(2R)-2-azaniumyl-2-carboxylatoethyl]sulfanyl}butanoate → Pyruvate + NH3 + Homocysteine  (cytosol)
   Genes: KDHFCO_00490 or KDHFCO_09215

Genes: KDHFCO_00490, KDHFCO_09215, KDHFCO_11355